iMM1415 (pascalaldo/bigg_models_data): Keratan sulfate degradation
Organism: Mus musculus
75 reactions and 11 genes.

- H2O + Keratan sulfate I => Keratan sulfate I, degradation product 1 + L-Fucose in the extracellular. Alpha-fucosidase, extracellular, encoded by Fuca2.
- H2O + Keratan sulfate I => L-Fucose + Keratan sulfate I, degradation product 1 in the lysosome. Alpha-fucosidase, lysosomal, encoded by Fuca1.
- H2O + Keratan sulfate I, degradation product 1 => Asn__X__Ser/Thr + Keratan sulfate I, degradation product 2 in the lysosome. Glycosylasparaginase, lysosomal, encoded by Aga.
- H2O + Keratan sulfate I, degradation product 2 => N-Acetyl-D-glucosamine + Keratan sulfate I, degradation product 3 in the lysosome. Endo-beta-N-acetylglucosaminidase, lysosomal, no gene assigned.
- H2O + Keratan sulfate I, degradation product 3 => Keratan sulfate I, degradation product 4 + N-Acetylneuraminate in the lysosome. Sialidase, lysosomal, encoded by (Ctsa) and (Glb1) and (Galns) and (Neu1).
- H2O + Keratan sulfate I, degradation product 4 <=> H+ + Keratan sulfate I, degradation product 5 + Sulfate in the lysosome. Galactose-6-sulfate sulfatase, lysosomal, encoded by (Ctsa) and (Glb1) and (Galns) and (Neu1).
- Keratan sulfate I, degradation product 5 + 2 H2O => Keratan sulfate I, degradation product 6 + 2 D-Galactose in the lysosome. Beta-galactosidase, lysosomal, encoded by (Ctsa) and (Glb1) and (Galns) and (Neu1) or (Ctsa) and (Glb1).
- Keratan sulfate I, degradation product 6 + 3 H2O => 2 N-Acetyl-D-glucosamine + Keratan sulfate I, degradation product 8 + H+ + Sulfate in the lysosome. Beta-N-acetylhexosaminidase A, lysosomal, encoded by (Hexa) or (Hexa and Hexb).
- Keratan sulfate I, degradation product 8 + H2O => Keratan sulfate I, degradation product 9 + D-Galactose in the lysosome. Beta-galactosidase, lysosomal, encoded by (Ctsa) and (Glb1) and (Galns) and (Neu1) or (Ctsa) and (Glb1).
- Keratan sulfate I, degradation product 9 + 2 H2O => Sulfate + N-Acetyl-D-glucosamine + H+ + Keratan sulfate I, degradation product 11 in the lysosome. Beta-N-acetylhexosaminidase A, lysosomal, encoded by (Hexa) or (Hexa and Hexb).
- Keratan sulfate I, degradation product 11 + H2O => Keratan sulfate I, degradation product 12 + D-Galactose in the lysosome. Beta-galactosidase, lysosomal, encoded by (Ctsa) and (Glb1) and (Galns) and (Neu1) or (Ctsa) and (Glb1).
- 2 H2O + Keratan sulfate I, degradation product 12 => Keratan sulfate I, degradation product 14 + N-Acetyl-D-glucosamine + H+ + Sulfate in the lysosome. Beta-N-acetylhexosaminidase A, lysosomal, encoded by (Hexa) or (Hexa and Hexb).
- Keratan sulfate I, degradation product 14 + H2O => Keratan sulfate I, degradation product 15 + D-Galactose in the lysosome. Beta-galactosidase, lysosomal, encoded by (Ctsa) and (Glb1) and (Galns) and (Neu1) or (Ctsa) and (Glb1).
- Keratan sulfate I, degradation product 15 + 2 H2O => Sulfate + N-Acetyl-D-glucosamine + Keratan sulfate I, degradation product 17 + H+ in the lysosome. Beta-N-acetylhexosaminidase A, lysosomal, encoded by (Hexa) or (Hexa and Hexb).
- Keratan sulfate I, degradation product 17 + H2O => Keratan sulfate I, degradation product 18 + D-Galactose in the lysosome. Beta-galactosidase, lysosomal, encoded by (Ctsa) and (Glb1) and (Galns) and (Neu1) or (Ctsa) and (Glb1).
- Keratan sulfate I, degradation product 18 + 2 H2O => Keratan sulfate I, degradation product 20 + Sulfate + N-Acetyl-D-glucosamine + H+ in the lysosome. Beta-N-acetylhexosaminidase A, lysosomal, encoded by (Hexa) or (Hexa and Hexb).
- Keratan sulfate I, degradation product 20 + H2O => D-Galactose + Keratan sulfate I, degradation product 21 in the lysosome. Beta-galactosidase, lysosomal, encoded by (Ctsa) and (Glb1) and (Galns) and (Neu1) or (Ctsa) and (Glb1).
- 2 H2O + Keratan sulfate I, degradation product 21 => Sulfate + N-Acetyl-D-glucosamine + Keratan sulfate I, degradation product 23 + H+ in the lysosome. Beta-N-acetylhexosaminidase A, lysosomal, encoded by (Hexa) or (Hexa and Hexb).
- Keratan sulfate I, degradation product 23 + H2O => Keratan sulfate I, degradation product 24 + D-Galactose in the lysosome. Beta-galactosidase, lysosomal, encoded by (Ctsa) and (Glb1) and (Galns) and (Neu1) or (Ctsa) and (Glb1).
- Keratan sulfate I, degradation product 24 + 2 H2O => Sulfate + N-Acetyl-D-glucosamine + H+ + Keratan sulfate I, degradation product 26 in the lysosome. Beta-N-acetylhexosaminidase A, lysosomal, encoded by (Hexa) or (Hexa and Hexb).
- Keratan sulfate I, degradation product 26 + H2O => D-Galactose + Keratan sulfate I, degradation product 27 in the lysosome. Beta-galactosidase, lysosomal, encoded by (Ctsa) and (Glb1) and (Galns) and (Neu1) or (Ctsa) and (Glb1).
- Keratan sulfate I, degradation product 27 + 2 H2O => Sulfate + N-Acetyl-D-glucosamine + H+ + Keratan sulfate I, degradation product 29 in the lysosome. Beta-N-acetylhexosaminidase A, lysosomal, encoded by (Hexa) or (Hexa and Hexb).
- Keratan sulfate I, degradation product 29 + H2O => D-Galactose + Keratan sulfate I, degradation product 30 in the lysosome. Beta-galactosidase, lysosomal, encoded by (Ctsa) and (Glb1) and (Galns) and (Neu1) or (Ctsa) and (Glb1).
- Keratan sulfate I, degradation product 30 + 2 H2O => Sulfate + N-Acetyl-D-glucosamine + Keratan sulfate I, degradation product 32 + H+ in the lysosome. Beta-N-acetylhexosaminidase A, lysosomal, encoded by (Hexa) or (Hexa and Hexb).
- Keratan sulfate I, degradation product 32 + H2O => D-Galactose + Keratan sulfate I, degradation product 33 in the lysosome. Beta-galactosidase, lysosomal, encoded by (Ctsa) and (Glb1) and (Galns) and (Neu1) or (Ctsa) and (Glb1).
- Keratan sulfate I, degradation product 33 + 2 H2O => Keratan sulfate I, degradation product 35 + Sulfate + N-Acetyl-D-glucosamine + H+ in the lysosome. Beta-N-acetylhexosaminidase A, lysosomal, encoded by (Hexa) or (Hexa and Hexb).
- Keratan sulfate I, degradation product 35 + H2O => Keratan sulfate I, degradation product 36 + D-Galactose in the lysosome. Beta-galactosidase, lysosomal, encoded by (Ctsa) and (Glb1) and (Galns) and (Neu1) or (Ctsa) and (Glb1).
- Keratan sulfate I, degradation product 36 + 2 H2O => N-Acetyl-D-glucosamine + Keratan sulfate I, degradation product 38 + H+ + Sulfate in the lysosome. Beta-N-acetylhexosaminidase A, lysosomal, encoded by (Hexa) or (Hexa and Hexb).
- Keratan sulfate I, degradation product 38 + H2O => Keratan sulfate I, degradation product 39 + D-Galactose in the lysosome. Beta-galactosidase, lysosomal, encoded by (Ctsa) and (Glb1) and (Galns) and (Neu1) or (Ctsa) and (Glb1).
- H2O + Keratan sulfate I, degradation product 39 => Keratan sulfate I, degradation product 40 + N-Acetyl-D-glucosamine in the lysosome. Beta-N-acetylhexosaminidase, lysosomal, encoded by (Hexb) or (Hexa) or (Hexa and Hexb).
- Keratan sulfate I, degradation product 40 + H2O => Keratan sulfate I, degradation product 41 + D-Galactose in the lysosome. Beta-galactosidase, lysosomal, encoded by (Ctsa) and (Glb1) and (Galns) and (Neu1) or (Ctsa) and (Glb1).
- H2O + Keratan sulfate I, degradation product 41 => N-Acetyl-D-glucosamine + (alpha-D-mannosyl)2-beta-D-mannosyl-N-acetylglucosamine in the lysosome. Beta-N-acetylhexosaminidase, lysosomal, encoded by (Hexb) or (Hexa and Hexb) or (Hexa).
- H2O + Keratan sulfate I, degradation product 6 <=> H+ + Keratan sulfate I, degradation product 7 + Sulfate in the lysosome. N-acetylglucosamine-6-sulfatase, lysosomal, encoded by Gns.
- 2 H2O + Keratan sulfate I, degradation product 7 => 2 N-Acetyl-D-glucosamine + Keratan sulfate I, degradation product 8 in the lysosome. Beta-N-acetylhexosaminidase, lysosomal, encoded by (Hexb) or (Hexa) or (Hexa and Hexb).
- Keratan sulfate I, degradation product 9 + H2O <=> H+ + Sulfate + Keratan sulfate I, degradation product 10 in the lysosome. N-acetylglucosamine-6-sulfatase, lysosomal, encoded by Gns.
- H2O + Keratan sulfate I, degradation product 10 => N-Acetyl-D-glucosamine + Keratan sulfate I, degradation product 11 in the lysosome. Beta-N-acetylhexosaminidase, lysosomal, encoded by (Hexa) or (Hexa and Hexb) or (Hexb).
- H2O + Keratan sulfate I, degradation product 12 <=> H+ + Keratan sulfate I, degradation product 13 + Sulfate in the lysosome. N-acetylglucosamine-6-sulfatase, lysosomal, encoded by Gns.
- H2O + Keratan sulfate I, degradation product 13 => N-Acetyl-D-glucosamine + Keratan sulfate I, degradation product 14 in the lysosome. Beta-N-acetylhexosaminidase, lysosomal, encoded by (Hexb) or (Hexa) or (Hexa and Hexb).
- H2O + Keratan sulfate I, degradation product 15 <=> H+ + Keratan sulfate I, degradation product 16 + Sulfate in the lysosome. N-acetylglucosamine-6-sulfatase, lysosomal, encoded by Gns.
- H2O + Keratan sulfate I, degradation product 16 => N-Acetyl-D-glucosamine + Keratan sulfate I, degradation product 17 in the lysosome. Beta-N-acetylhexosaminidase, lysosomal, encoded by (Hexb) or (Hexa) or (Hexa and Hexb).
- H2O + Keratan sulfate I, degradation product 18 <=> H+ + Keratan sulfate I, degradation product 19 + Sulfate in the lysosome. N-acetylglucosamine-6-sulfatase, lysosomal, encoded by Gns.
- H2O + Keratan sulfate I, degradation product 19 => N-Acetyl-D-glucosamine + Keratan sulfate I, degradation product 20 in the lysosome. Beta-N-acetylhexosaminidase, lysosomal, encoded by (Hexa and Hexb) or (Hexb) or (Hexa).
- H2O + Keratan sulfate I, degradation product 21 <=> H+ + Sulfate + Keratan sulfate I, degradation product 22 in the lysosome. N-acetylglucosamine-6-sulfatase, lysosomal, encoded by Gns.
- H2O + Keratan sulfate I, degradation product 22 => N-Acetyl-D-glucosamine + Keratan sulfate I, degradation product 23 in the lysosome. Beta-N-acetylhexosaminidase, lysosomal, encoded by (Hexa and Hexb) or (Hexb) or (Hexa).
- H2O + Keratan sulfate I, degradation product 24 <=> H+ + Sulfate + Keratan sulfate I, degradation product 25 in the lysosome. N-acetylglucosamine-6-sulfatase, lysosomal, encoded by Gns.
- H2O + Keratan sulfate I, degradation product 25 => N-Acetyl-D-glucosamine + Keratan sulfate I, degradation product 26 in the lysosome. Beta-N-acetylhexosaminidase, lysosomal, encoded by (Hexa and Hexb) or (Hexb) or (Hexa).
- H2O + Keratan sulfate I, degradation product 27 <=> H+ + Sulfate + Keratan sulfate I, degradation product 28 in the lysosome. N-acetylglucosamine-6-sulfatase, lysosomal, encoded by Gns.
- H2O + Keratan sulfate I, degradation product 28 => N-Acetyl-D-glucosamine + Keratan sulfate I, degradation product 29 in the lysosome. Beta-N-acetylhexosaminidase, lysosomal, encoded by (Hexb) or (Hexa) or (Hexa and Hexb).
- H2O + Keratan sulfate I, degradation product 30 <=> H+ + Sulfate + Keratan sulfate I, degradation product 31 in the lysosome. N-acetylglucosamine-6-sulfatase, lysosomal, encoded by Gns.
- H2O + Keratan sulfate I, degradation product 31 => N-Acetyl-D-glucosamine + Keratan sulfate I, degradation product 32 in the lysosome. Beta-N-acetylhexosaminidase, lysosomal, encoded by (Hexa) or (Hexa and Hexb) or (Hexb).
- H2O + Keratan sulfate I, degradation product 33 <=> H+ + Sulfate + Keratan sulfate I, degradation product 34 in the lysosome. N-acetylglucosamine-6-sulfatase, lysosomal, encoded by Gns.
- H2O + Keratan sulfate I, degradation product 34 => Keratan sulfate I, degradation product 35 + N-Acetyl-D-glucosamine in the lysosome. Beta-N-acetylhexosaminidase, lysosomal, encoded by (Hexb) or (Hexa and Hexb) or (Hexa).
- H2O + Keratan sulfate I, degradation product 36 <=> Keratan sulfate I, degradation product 37 + H+ + Sulfate in the lysosome. N-acetylglucosamine-6-sulfatase, lysosomal, encoded by Gns.
- H2O + Keratan sulfate I, degradation product 37 => Keratan sulfate I, degradation product 38 + N-Acetyl-D-glucosamine in the lysosome. Beta-N-acetylhexosaminidase, lysosomal, encoded by (Hexa and Hexb) or (Hexb) or (Hexa).
- H2O + Keratan sulfate II (core 2-linked), degradation product 1 <=> H+ + Keratan sulfate II (core 2-linked), degradation product 2 + Sulfate in the lysosome. Galactose-6-sulfate sulfatase, lysosomal, encoded by (Ctsa) and (Glb1) and (Galns) and (Neu1).
- Keratan sulfate II (core 2-linked), degradation product 2 + 2 H2O => Keratan sulfate II (core 2-linked), degradation product 3 + 2 D-Galactose in the lysosome. Beta-galactosidase, lysosomal, encoded by (Ctsa) and (Glb1) and (Galns) and (Neu1) or (Ctsa) and (Glb1).
- Keratan sulfate II (core 2-linked), degradation product 3 + 2 H2O => Sulfate + N-Acetyl-D-glucosamine + Keratan sulfate II (core 2-linked), degradation product 5 + H+ in the lysosome. Beta-N-acetylhexosaminidase A, lysosomal, encoded by (Hexa) or (Hexa and Hexb).
- Keratan sulfate II (core 2-linked), degradation product 5 + H2O => Keratan sulfate II (core 2-linked), degradation product 6 + D-Galactose in the lysosome. Beta-galactosidase, lysosomal, encoded by (Ctsa) and (Glb1) and (Galns) and (Neu1) or (Ctsa) and (Glb1).
- Keratan sulfate II (core 2-linked), degradation product 6 + 2 H2O => Sulfate + N-Acetyl-D-glucosamine + Keratan sulfate II (core 2-linked), degradation product 8 + H+ in the lysosome. Beta-N-acetylhexosaminidase A, lysosomal, encoded by (Hexa) or (Hexa and Hexb).
- Keratan sulfate II (core 2-linked), degradation product 8 + H2O => Keratan sulfate II (core 2-linked), degradation product 9 + D-Galactose in the lysosome. Beta-galactosidase, lysosomal, encoded by (Ctsa) and (Glb1) and (Galns) and (Neu1) or (Ctsa) and (Glb1).
- Keratan sulfate II (core 2-linked), degradation product 9 + H2O => N-Acetyl-D-glucosamine + F1alpha in the lysosome. Beta-N-acetylhexosaminidase, lysosomal, encoded by (Hexa and Hexb) or (Hexa) or (Hexb).
- H2O + F1alpha => Core6 g + D-Galactose in the lysosome. Beta-galactosidase, lysosomal, encoded by (Ctsa) and (Glb1) and (Galns) and (Neu1) or (Ctsa) and (Glb1).
- H2O + Core6 g => N-Acetyl-D-glucosamine + Tn antigen g in the lysosome. N-acetylglucosaminidase, lysosomal, no gene assigned.
- Tn antigen g + UDP C9H11N2O12P2 + H+ => Ser/Thr + UDP-N-acetyl-D-galactosamine in the lysosome. N-acetylgalactosaminidase, alpha-, encoded by Naga.
- H2O + Keratan sulfate II (core 2-linked), degradation product 3 <=> H+ + Keratan sulfate II (core 2-linked), degradation product 4 + Sulfate in the lysosome. N-acetylglucosamine-6-sulfatase, lysosomal, encoded by Gns.
- H2O + Keratan sulfate II (core 2-linked), degradation product 4 => N-Acetyl-D-glucosamine + Keratan sulfate II (core 2-linked), degradation product 5 in the lysosome. Beta-N-acetylhexosaminidase, lysosomal, encoded by (Hexa and Hexb) or (Hexa) or (Hexb).
- H2O + Keratan sulfate II (core 2-linked), degradation product 6 <=> H+ + Keratan sulfate II (core 2-linked), degradation product 7 + Sulfate in the lysosome. N-acetylglucosamine-6-sulfatase, lysosomal, encoded by Gns.
- H2O + Keratan sulfate II (core 2-linked), degradation product 7 => N-Acetyl-D-glucosamine + Keratan sulfate II (core 2-linked), degradation product 8 in the lysosome. Beta-N-acetylhexosaminidase, lysosomal, encoded by (Hexb) or (Hexa) or (Hexa and Hexb).
- H2O + Keratan sulfate II (core 4-linked), degradation product 1 <=> H+ + Keratan sulfate II (core 4-linked), degradation product 2 + Sulfate in the lysosome. Galactose-6-sulfate sulfatase, lysosomal, encoded by (Ctsa) and (Glb1) and (Galns) and (Neu1).
- Keratan sulfate II (core 4-linked), degradation product 2 + 2 H2O => Keratan sulfate II (core 4-linked), degradation product 3 + 2 D-Galactose in the lysosome. Beta-galactosidase, lysosomal, encoded by (Ctsa) and (Glb1) and (Galns) and (Neu1) or (Ctsa) and (Glb1).
- Keratan sulfate II (core 4-linked), degradation product 3 + 3 H2O => Sulfate + 2 N-Acetyl-D-glucosamine + Keratan sulfate II (core 2-linked), degradation product 5 + H+ in the lysosome. Beta-N-acetylhexosaminidase A, lysosomal, encoded by (Hexa) or (Hexa and Hexb).
- H2O + Keratan sulfate II (core 4-linked), degradation product 3 <=> H+ + Keratan sulfate II (core 4-linked), degradation product 4 + Sulfate in the lysosome. N-acetylglucosamine-6-sulfatase, lysosomal, encoded by Gns.
- Keratan sulfate II (core 4-linked), degradation product 4 + 2 H2O => 2 N-Acetyl-D-glucosamine + Keratan sulfate II (core 2-linked), degradation product 5 in the lysosome. Beta-N-acetylhexosaminidase, lysosomal, encoded by (Hexa and Hexb) or (Hexa) or (Hexb).
- H2O + Keratan sulfate II (core 2-linked) => N-Acetylneuraminate + Keratan sulfate II (core 2-linked), degradation product 1 in the lysosome. Sialidase, lysosomal, encoded by (Ctsa) and (Glb1) and (Galns) and (Neu1).
- H2O + Keratan sulfate II (core 4-linked) => N-Acetylneuraminate + Keratan sulfate II (core 4-linked), degradation product 1 in the lysosome. Sialidase, lysosomal, encoded by (Ctsa) and (Glb1) and (Galns) and (Neu1).

Genes: Fuca2, Fuca1, Ctsa, Glb1, Galns, Neu1, Aga, Hexb, Hexa, Naga, Gns